One subsystem of 698951.3 (emmamglass/bacterialvaginosis_interactions), a genome-scale metabolic model of Gardnerella vaginalis 75712: 4 reactions and 2 genes.
The model file names no subsystems; reactions are grouped by the subsystem or pathway that their identifiers have in BiGG, VMH, KEGG or MetaCyc, so a group may be only a fragment of its pathway.
The model names genes by KEGG entries, such as gvg:HMPREF0421_20841. These are probably homologs, not this organism's own genes.

- 2-Phenyl-1,3-propanediol monocarbamate + NAD ⇌ 3-Carbamoyl-2-phenylpropionaldehyde + NADH + H+ in the cytosol. 2-phenyl-1,3-propanediol monocarbamate:NAD+ oxidoreductase (EC 1.1.1.1), encoded by gvg:HMPREF0421_20841.
- 4-Hydroxy-5-phenyltetrahydro-1,3-oxazin-2-one + NAD → 5-Phenyl-1,3-oxazinane-2,4-dione + NADH + H+ in the cytosol. 4-hydroxy-5-phenyltetrahydro-1,3-oxazin-2-one:NAD+ oxidoreductase (EC 1.1.1.1), encoded by gvg:HMPREF0421_20841.
- Aldophosphamide + NADH + H+ ⇌ Alcophosphamide + NAD in the cytosol. alcophosphamide:NAD+ oxidoreductase (EC 1.1.1.1), encoded by gvg:HMPREF0421_20841.
- GSH + Aldophosphamide ⇌ 4-Glutathionyl cyclophosphamide + H2O in the cytosol. 4-Glutathionyl Cyclophosphamide Hydrolase (EC 2.5.1.18), encoded by abs:AZOBR_p1130155.

Genes: gvg:HMPREF0421_20841, abs:AZOBR_p1130155

Subsystem: Drug metabolism - cytochrome P450